One subsystem of 29466.62 (emmamglass/Bacterial_Pathogens_GENRE_Database), a genome-scale metabolic model of Veillonella parvula: 7 reactions and 6 genes.
The model file names no subsystems; reactions are grouped by the subsystem or pathway that their identifiers have in BiGG, VMH, KEGG or MetaCyc, so a group may be only a fragment of its pathway.
Gene identifiers with a prefix, such as vpr:Vpar_1073, appear to be sequence matches in KEGG and can belong to other species.

1. CTP:D-Tagatose 6-phosphate 1-phosphotransferase, EC 2.7.1.11
   D-Tagatose 6-phosphate + CTP ⇌ D-Tagatose 1,6-biphosphate + H+ + CDP  (cytosol)
   Genes: vpr:Vpar_1073

2. ITP:D-Tagatose 6-phosphate 1-phosphotransferase, EC 2.7.1.11
   ITP + D-Tagatose 6-phosphate ⇌ IDP + H+ + D-Tagatose 1,6-biphosphate  (cytosol)
   Genes: vpr:Vpar_1073

3. UTP:D-Tagatose 6-phosphate 1-phosphotransferase, EC 2.7.1.11
   UTP + D-Tagatose 6-phosphate ⇌ UDP + H+ + D-Tagatose 1,6-biphosphate  (cytosol)
   Genes: vpr:Vpar_1073

4. ATP:D-tagatose-6-phosphate 1-phosphotransferase, EC 2.7.1.11, 2.7.1.144, 2.7.1.56
   ATP + D-Tagatose 6-phosphate ⇌ ADP + H+ + D-Tagatose 1,6-biphosphate  (cytosol)
   Genes: vpr:Vpar_1073

5. 4-epimerase, EC 5.1.3.2
   UDP-glucose ⇌ UDP-galactose  (cytosol)
   Genes: vpr:Vpar_0659 or vpr:Vpar_0656 or vpr:Vpar_0032

6. UDP-D-galactopyranose furanomutase, EC 5.4.99.9
   UDP-galactose ⇌ UDP-D-galacto-1,4-furanose  (cytosol)
   Genes: vpr:Vpar_0023

7. UDPglucose:alpha-D-galactose-1-phosphate uridylyltransferase, EC 2.7.7.12
   D-Galactose 1-phosphate + UDP-glucose ⇌ UDP-galactose + Glucose-1-phosphate  (cytosol)
   Genes: dfd:Desfe_0627

Genes: vpr:Vpar_1073, vpr:Vpar_0023, vpr:Vpar_0659, vpr:Vpar_0656, vpr:Vpar_0032, dfd:Desfe_0627

Subsystem: Galactose metabolism